Citrate cycle (TCA cycle) in Cronobacter sakazakii
Subsystem of KBase model GCF_000982825.1, a genome-scale metabolic model of Cronobacter sakazakii. It holds 11 reactions and 11 genes.
The model file names no subsystems; reactions are grouped by the subsystem or pathway that their identifiers have in BiGG, VMH, KEGG or MetaCyc, so a group may be only a fragment of its pathway.

1. (S)-malate:NAD+ oxidoreductase, EC 1.1.1.299, 1.1.1.37
   NAD + L-Malate <-> NADH + Oxaloacetate + H+  (cytosol)
   Genes: CSK29544_RS02870
   KEGG R00342

2. acetyl-CoA:oxaloacetate C-acetyltransferase (thioester-hydrolysing), EC 2.3.3.1, 2.3.3.16, 2.3.3.3
   H2O + Acetyl-CoA + Oxaloacetate -> CoA + H+ + Citrate  (cytosol)
   Genes: CSK29544_RS19265
   KEGG R00351

3. citrate hydro-lyase (cis-aconitate-forming), EC 4.2.1.3, 4.2.1.4
   Citrate <-> H2O + cis-Aconitate  (cytosol)
   Genes: CSK29544_RS00705 or CSK29544_RS14165
   KEGG R01325

4. isocitrate hydro-lyase (cis-aconitate-forming), EC 4.2.1.3
   Isocitrate <-> H2O + cis-Aconitate  (cytosol)
   Genes: CSK29544_RS00705 or CSK29544_RS14165
   KEGG R01900

5. Succinate:CoA ligase (ADP-forming), EC 6.2.1.5
   ATP + CoA + Succinate <-> ADP + Phosphate + Succinyl-CoA  (cytosol)
   Genes: CSK29544_RS19225 and CSK29544_RS19230
   KEGG R00405

6. succinyl-CoA:enzyme N6-(dihydrolipoyl)lysine S-succinyltransferase, EC 2.3.1.61
   Succinyl-CoA + Dihydrolipoamide <-> CoA + S-Succinyldihydrolipoamide  (cytosol)
   Genes: CSK29544_RS19235
   KEGG R02570

7. 3-Carboxy-1-hydroxypropyl-ThPP:lipoamde, EC 1.2.4.2
   Lipoamide + 3-Carboxy-1-hydroxypropyl-ThPP <-> TPP + S-Succinyldihydrolipoamide  (cytosol)
   Genes: CSK29544_RS19240
   KEGG R03316

8. 2-Oxoglutarate:Thiamin diphosphate 2-oxidoreductase(decarboxylating, EC 1.2.4.2
   2-Oxoglutarate + TPP + H+ -> CO2 + 3-Carboxy-1-hydroxypropyl-ThPP  (cytosol)
   Genes: CSK29544_RS19240
   KEGG R00621

9. (S)-malate hydro-lyase (fumarate-forming), EC 4.2.1.2
   L-Malate <-> H2O + Fumarate  (cytosol)
   Genes: CSK29544_RS15965 or CSK29544_RS15960
   KEGG R01082

10. Isocitrate:NADP+ oxidoreductase (decarboxylating), EC 1.1.1.42
   NADP + Isocitrate <-> NADPH + H+ + Oxalosuccinate  (cytosol)
   Genes: CSK29544_RS17460
   KEGG R01899

11. oxalosuccinate carboxy-lyase (2-oxoglutarate-forming), EC 1.1.1.42, 4.1.1.-
   H+ + Oxalosuccinate -> CO2 + 2-Oxoglutarate  (cytosol)
   Genes: CSK29544_RS17460
   KEGG R00268

Genes: CSK29544_RS17460, CSK29544_RS19240, CSK29544_RS19235, CSK29544_RS02870, CSK29544_RS19225, CSK29544_RS19230, CSK29544_RS15965, CSK29544_RS15960, CSK29544_RS00705, CSK29544_RS14165, CSK29544_RS19265